Methionine and cysteine metabolism in Bacteroides salyersiae ERR1022329
Subsystem of AGORA2 Bacteroides salyersiae ERR1022329, a genome-scale metabolic model of Bacteroides salyersiae ERR1022329, version 2.01. It holds 15 reactions and 16 genes.

1. Adenosylhomocysteinase (AHC), EC 3.3.1.1
   S-Adenosyl-L-homocysteine + H2O ⇌ Adenosine + L-homocysteine  (cytosol)
   Genes: ERR1022329.contigs.RAST.CDS.2145
   MetaNetX MNXR578

2. O-Acetyl-L-homoserine acetate-lyase (AHSERL3), EC 2.5.1.49
   O-Acetyl-L-homoserine + Reduced thioredoxin + thiosulfate(2-) ⇌ Acetate + H+ + L-homocysteine + Sulfite + Oxidized thioredoxin  (cytosol)
   Genes: ERR1022329.contigs.RAST.CDS.2806 or ERR1022329.contigs.RAST.CDS.3402
   MetaNetX MNXR93985

3. cysteine synthase (Thiosulfate) (CYSS3r), EC 2.5.1.47
   O-Acetyl-L-serine + Reduced thioredoxin + thiosulfate(2-) ⇌ Acetate + L-cysteine + H+ + Sulfite + Oxidized thioredoxin  (cytosol)
   Genes: ERR1022329.contigs.RAST.CDS.739 or ERR1022329.contigs.RAST.CDS.3414
   MetaNetX MNXR82091

4. Cysteine Desulfhydrase (CYSDS), EC 4.4.1.1
   L-cysteine + H2O → Hydrogen sulfide + Ammonium + Pyruvate  (cytosol)
   Genes: ERR1022329.contigs.RAST.CDS.2974 or ERR1022329.contigs.RAST.CDS.2805
   MetaNetX MNXR82085

5. O-acetylhomoserine (thiol)-lyase (AHSERL2), EC 2.5.1.49
   O-Acetyl-L-homoserine + Hydrogen sulfide → Acetate + H+ + L-homocysteine  (cytosol)
   Genes: ERR1022329.contigs.RAST.CDS.2806 or ERR1022329.contigs.RAST.CDS.3402
   MetaNetX MNXR30666

6. 5-MethyltetrahydrofolateL-homocysteine S-methyltransferase (METSr), EC 2.1.1.13
   5-Methyltetrahydrofolate + L-homocysteine ⇌ H+ + L-methionine + 5,6,7,8-Tetrahydrofolate  (cytosol)
   Genes: (ERR1022329.contigs.RAST.CDS.915 or ERR1022329.contigs.RAST.CDS.960) or ERR1022329.contigs.RAST.CDS.2746
   MetaNetX MNXR3495

7. Methionine Adenosyltransferase (METAT), EC 2.5.1.6
   ATP + H2O + L-methionine → S-Adenosyl-L-methionine + phosphate + Diphosphate  (cytosol)
   Genes: ERR1022329.contigs.RAST.CDS.2364
   Rhea 21083; KEGG R00177; MetaNetX MNXR101407

8. L-methionine-S-oxide reductase, reversible (METSOXR1r), EC 1.8.4.13, 1.8.4.14
   L-Methionine Sulfoxide + Reduced thioredoxin ⇌ H2O + L-methionine + Oxidized thioredoxin  (cytosol)
   Genes: ERR1022329.contigs.RAST.CDS.2082
   MetaNetX MNXR83306

9. cysteine synthase (CYSS), EC 2.5.1.47
   O-Acetyl-L-serine + Hydrogen sulfide → Acetate + L-cysteine + H+  (cytosol)
   Genes: ERR1022329.contigs.RAST.CDS.739 or ERR1022329.contigs.RAST.CDS.3414
   MetaNetX MNXR30965

10. O-succinylhomoserine lyase (H2S), irreversible (SHSL2), EC 4.2.99.9
   Hydrogen sulfide + O-Succinyl-L-homoserine → H+ + L-homocysteine + Succinate  (cytosol)
   Genes: ERR1022329.contigs.RAST.CDS.2806 or ERR1022329.contigs.RAST.CDS.3402
   MetaNetX MNXR32404

11. S-adenosylhomocysteine nucleosidase reversible (AHCYSNS_r), EC 3.2.2.9
   S-Adenosyl-L-homocysteine + H2O ⇌ Adenine + S-Ribosyl-L-homocysteine  (cytosol)
   Genes: ERR1022329.contigs.RAST.CDS.2106 and ERR1022329.contigs.RAST.CDS.2106
   MetaNetX MNXR579

12. cystathionine b-lyase (CYSTL), EC 4.4.1.8
   L-cystathionine + H2O → L-homocysteine + Ammonium + Pyruvate  (cytosol)
   Genes: ERR1022329.contigs.RAST.CDS.2805 or ERR1022329.contigs.RAST.CDS.2974
   MetaNetX MNXR93712

13. homoserine O-succinyltransferase (HSST), EC 2.3.1.46
   L-homoserine + Succinyl-CoA → CoA + O-Succinyl-L-homoserine  (cytosol)
   Genes: ERR1022329.contigs.RAST.CDS.1847
   MetaNetX MNXR3051

14. Serine acetyltransferase (EC 2.3.1.30) (SERATi)
   Acetyl-CoA + L-serine → O-Acetyl-L-serine + CoA  (cytosol)
   Genes: ERR1022329.contigs.RAST.CDS.2340
   MetaNetX MNXR4808

15. L-Serine Ammonia-Lyase Ec:4.3.1.17 (r0060)
   L-serine → Ammonium + Pyruvate  (cytosol)
   Genes: ERR1022329.contigs.RAST.CDS.60 and ERR1022329.contigs.RAST.CDS.60
   MetaNetX MNXR84190

Genes: ERR1022329.contigs.RAST.CDS.2145, ERR1022329.contigs.RAST.CDS.2106, ERR1022329.contigs.RAST.CDS.2806, ERR1022329.contigs.RAST.CDS.3402, ERR1022329.contigs.RAST.CDS.2974, ERR1022329.contigs.RAST.CDS.2805, ERR1022329.contigs.RAST.CDS.739, ERR1022329.contigs.RAST.CDS.3414, ERR1022329.contigs.RAST.CDS.1847, ERR1022329.contigs.RAST.CDS.2364, ERR1022329.contigs.RAST.CDS.2082, ERR1022329.contigs.RAST.CDS.915, ERR1022329.contigs.RAST.CDS.960, ERR1022329.contigs.RAST.CDS.2746, ERR1022329.contigs.RAST.CDS.2340, ERR1022329.contigs.RAST.CDS.60